Transport, extracellular in Homo sapiens (part 4 of 17)
Subsystem of Results_IEM_Recon3DStar (opencobra/COBRA.papers), a genome-scale metabolic model of Homo sapiens. It holds 2227 reactions and 288 genes.

348. Resistance-Nodulation-Cell Division (Rnd) Tcdb:2.A.60.1.14 (_r2181)
   Bicarbonate [cytosol] + Glycoursodeoxycholate [d] + Glutathionyl-leuc4 [cytosol] -> Bicarbonate [d] + Glycoursodeoxycholate [cytosol] + Glutathionyl-leuc4 [d]
   Genes: SLCO1A2
   Evidence: PMID 11076394, 11076396, 14579113

349. Resistance-Nodulation-Cell Division (Rnd) Tcdb:2.A.60.1.14 (_r2182)
   Bicarbonate [cytosol] + Glycoursodeoxycholate [d] + S-glutathionyl-2-4-dinitrobenzene [cytosol] -> Bicarbonate [d] + Glycoursodeoxycholate [cytosol] + S-glutathionyl-2-4-dinitrobenzene [d]
   Genes: SLCO1A2
   Evidence: PMID 11076394, 11076396, 14579113

350. Resistance-Nodulation-Cell Division (Rnd) Tcdb:2.A.60.1.14 (_r2183)
   Bicarbonate [cytosol] + Glycoursodeoxycholate [d] + S-glutathionyl-ethacrynic-acid [cytosol] -> Bicarbonate [d] + Glycoursodeoxycholate [cytosol] + S-glutathionyl-ethacrynic-acid [d]
   Genes: SLCO1A2
   Evidence: PMID 11076394, 11076396, 14579113

351. Resistance-Nodulation-Cell Division (Rnd) Tcdb:2.A.60.1.14 (_r2184)
   Bicarbonate [cytosol] + Glutathionyl-leuc4 [cytosol] + Sulfoglycolithocholate(2-) [d] -> Bicarbonate [d] + Glutathionyl-leuc4 [d] + Sulfoglycolithocholate(2-) [cytosol]
   Genes: SLCO1A2
   Evidence: PMID 11076394, 11076396, 14579113

352. Resistance-Nodulation-Cell Division (Rnd) Tcdb:2.A.60.1.14 (_r2185)
   Bicarbonate [cytosol] + S-glutathionyl-2-4-dinitrobenzene [cytosol] + Sulfoglycolithocholate(2-) [d] -> Bicarbonate [d] + S-glutathionyl-2-4-dinitrobenzene [d] + Sulfoglycolithocholate(2-) [cytosol]
   Genes: SLCO1A2
   Evidence: PMID 11076394, 11076396, 14579113

353. Resistance-Nodulation-Cell Division (Rnd) Tcdb:2.A.60.1.14 (_r2186)
   Bicarbonate [cytosol] + S-glutathionyl-ethacrynic-acid [cytosol] + Sulfoglycolithocholate(2-) [d] -> Bicarbonate [d] + S-glutathionyl-ethacrynic-acid [d] + Sulfoglycolithocholate(2-) [cytosol]
   Genes: SLCO1A2
   Evidence: PMID 11076394, 11076396, 14579113

354. Resistance-Nodulation-Cell Division (Rnd) Tcdb:2.A.60.1.14 (_r2187)
   Bicarbonate [cytosol] + Glutathionyl-leuc4 [cytosol] + 2-[(4R)-4-[(1S,2S,5R,7R,10R,11S,14R,15R)-2,15-dimethyl-5-(sulfonatooxy)tetracyclo[8.7.0.0^{2,7}.0^{11,15}]heptadecan-14-yl]pentanamido]ethane-1-sulfonate [d] -> Bicarbonate [d] + Glutathionyl-leuc4 [d] + 2-[(4R)-4-[(1S,2S,5R,7R,10R,11S,14R,15R)-2,15-dimethyl-5-(sulfonatooxy)tetracyclo[8.7.0.0^{2,7}.0^{11,15}]heptadecan-14-yl]pentanamido]ethane-1-sulfonate [cytosol]
   Genes: SLCO1A2
   Evidence: PMID 11076394, 11076396, 14579113

355. Resistance-Nodulation-Cell Division (Rnd) Tcdb:2.A.60.1.14 (_r2188)
   Bicarbonate [cytosol] + S-glutathionyl-2-4-dinitrobenzene [cytosol] + 2-[(4R)-4-[(1S,2S,5R,7R,10R,11S,14R,15R)-2,15-dimethyl-5-(sulfonatooxy)tetracyclo[8.7.0.0^{2,7}.0^{11,15}]heptadecan-14-yl]pentanamido]ethane-1-sulfonate [d] -> Bicarbonate [d] + S-glutathionyl-2-4-dinitrobenzene [d] + 2-[(4R)-4-[(1S,2S,5R,7R,10R,11S,14R,15R)-2,15-dimethyl-5-(sulfonatooxy)tetracyclo[8.7.0.0^{2,7}.0^{11,15}]heptadecan-14-yl]pentanamido]ethane-1-sulfonate [cytosol]
   Genes: SLCO1A2
   Evidence: PMID 11076394, 11076396, 14579113

356. Resistance-Nodulation-Cell Division (Rnd) Tcdb:2.A.60.1.14 (_r2189)
   Bicarbonate [cytosol] + S-glutathionyl-ethacrynic-acid [cytosol] + 2-[(4R)-4-[(1S,2S,5R,7R,10R,11S,14R,15R)-2,15-dimethyl-5-(sulfonatooxy)tetracyclo[8.7.0.0^{2,7}.0^{11,15}]heptadecan-14-yl]pentanamido]ethane-1-sulfonate [d] -> Bicarbonate [d] + S-glutathionyl-ethacrynic-acid [d] + 2-[(4R)-4-[(1S,2S,5R,7R,10R,11S,14R,15R)-2,15-dimethyl-5-(sulfonatooxy)tetracyclo[8.7.0.0^{2,7}.0^{11,15}]heptadecan-14-yl]pentanamido]ethane-1-sulfonate [cytosol]
   Genes: SLCO1A2
   Evidence: PMID 11076394, 11076396, 14579113

357. Resistance-Nodulation-Cell Division (Rnd) Tcdb:2.A.60.1.14 (_r2190)
   Bicarbonate [cytosol] + Sulfochenodeoxycholate [d] + Glutathionyl-leuc4 [cytosol] -> Bicarbonate [d] + Sulfochenodeoxycholate [cytosol] + Glutathionyl-leuc4 [d]
   Genes: SLCO1A2
   Evidence: PMID 11076394, 11076396, 14579113

358. Resistance-Nodulation-Cell Division (Rnd) Tcdb:2.A.60.1.14 (_r2191)
   Bicarbonate [cytosol] + Sulfochenodeoxycholate [d] + S-glutathionyl-2-4-dinitrobenzene [cytosol] -> Bicarbonate [d] + Sulfochenodeoxycholate [cytosol] + S-glutathionyl-2-4-dinitrobenzene [d]
   Genes: SLCO1A2
   Evidence: PMID 11076394, 11076396, 14579113

359. Resistance-Nodulation-Cell Division (Rnd) Tcdb:2.A.60.1.14 (_r2192)
   Bicarbonate [cytosol] + Sulfochenodeoxycholate [d] + S-glutathionyl-ethacrynic-acid [cytosol] -> Bicarbonate [d] + Sulfochenodeoxycholate [cytosol] + S-glutathionyl-ethacrynic-acid [d]
   Genes: SLCO1A2
   Evidence: PMID 11076394, 11076396, 14579113

360. Resistance-Nodulation-Cell Division (Rnd) Tcdb:2.A.60.1.14 (_r2203)
   Bicarbonate [cytosol] + Bilirubin cytosol [d] + Glutathionyl-leuc4 [cytosol] -> Bicarbonate [d] + Bilirubin cytosol [cytosol] + Glutathionyl-leuc4 [d]
   Genes: SLCO1A2
   Evidence: PMID 11076394, 11076396, 14579113

361. Resistance-Nodulation-Cell Division (Rnd) Tcdb:2.A.60.1.14 (_r2204)
   Bicarbonate [cytosol] + Bilirubin cytosol [d] + S-glutathionyl-2-4-dinitrobenzene [cytosol] -> Bicarbonate [d] + Bilirubin cytosol [cytosol] + S-glutathionyl-2-4-dinitrobenzene [d]
   Genes: SLCO1A2
   Evidence: PMID 11076394, 11076396, 14579113

362. Resistance-Nodulation-Cell Division (Rnd) Tcdb:2.A.60.1.14 (_r2205)
   Bicarbonate [cytosol] + Bilirubin cytosol [d] + S-glutathionyl-ethacrynic-acid [cytosol] -> Bicarbonate [d] + Bilirubin cytosol [cytosol] + S-glutathionyl-ethacrynic-acid [d]
   Genes: SLCO1A2
   Evidence: PMID 11076394, 11076396, 14579113

363. Resistance-Nodulation-Cell Division (Rnd) Tcdb:2.A.60.1.14 (_r2206)
   Bicarbonate [cytosol] + L-Thyroxine [d] + Glutathionyl-leuc4 [cytosol] -> Bicarbonate [d] + L-Thyroxine [cytosol] + Glutathionyl-leuc4 [d]
   Genes: SLCO1A2
   Evidence: PMID 11076394, 11076396, 14579113

364. T4 Transport via Facilitated Diffusion (_THYOXt2)
   L-Thyroxine [d] <-> L-Thyroxine [cytosol]
   Genes: SLC16A2
   Evidence: PMID 10747860, 10891391, 10930503, 11325958

365. Resistance-Nodulation-Cell Division (Rnd) Tcdb:2.A.60.1.14 (_r2207)
   Bicarbonate [cytosol] + L-Thyroxine [d] + S-glutathionyl-2-4-dinitrobenzene [cytosol] -> Bicarbonate [d] + L-Thyroxine [cytosol] + S-glutathionyl-2-4-dinitrobenzene [d]
   Genes: SLCO1A2
   Evidence: PMID 11076394, 11076396, 14579113

366. Resistance-Nodulation-Cell Division (Rnd) Tcdb:2.A.60.1.14 (_r2208)
   Bicarbonate [cytosol] + L-Thyroxine [d] + S-glutathionyl-ethacrynic-acid [cytosol] -> Bicarbonate [d] + L-Thyroxine [cytosol] + S-glutathionyl-ethacrynic-acid [d]
   Genes: SLCO1A2
   Evidence: PMID 11076394, 11076396, 14579113

367. Resistance-Nodulation-Cell Division (Rnd) Tcdb:2.A.60.1.14 (_r2209)
   Bicarbonate [cytosol] + Triiodothyronine [d] + Glutathionyl-leuc4 [cytosol] -> Bicarbonate [d] + Triiodothyronine [cytosol] + Glutathionyl-leuc4 [d]
   Genes: SLCO1A2
   Evidence: PMID 11076394, 11076396, 14579113

368. T3 Transport via Facilitated Diffusion (_TRIODTHYt2), EC 3.2.1.28
   Triiodothyronine [d] <-> Triiodothyronine [cytosol]
   Genes: SLC16A2
   Evidence: PMID 8522961

369. Resistance-Nodulation-Cell Division (Rnd) Tcdb:2.A.60.1.14 (_r2210)
   Bicarbonate [cytosol] + Triiodothyronine [d] + S-glutathionyl-2-4-dinitrobenzene [cytosol] -> Bicarbonate [d] + Triiodothyronine [cytosol] + S-glutathionyl-2-4-dinitrobenzene [d]
   Genes: SLCO1A2
   Evidence: PMID 11076394, 11076396, 14579113

370. Resistance-Nodulation-Cell Division (Rnd) Tcdb:2.A.60.1.14 (_r2211)
   Bicarbonate [cytosol] + Triiodothyronine [d] + S-glutathionyl-ethacrynic-acid [cytosol] -> Bicarbonate [d] + Triiodothyronine [cytosol] + S-glutathionyl-ethacrynic-acid [d]
   Genes: SLCO1A2
   Evidence: PMID 11076394, 11076396, 14579113

371. Resistance-Nodulation-Cell Division (Rnd) Tcdb:2.A.60.1.14 (_r2212)
   Bicarbonate [cytosol] + Glutathionyl-leuc4 [cytosol] + Reverse-triiodthyronine [d] -> Bicarbonate [d] + Glutathionyl-leuc4 [d] + Reverse-triiodthyronine [cytosol]
   Genes: SLCO1A2
   Evidence: PMID 11076396, 14579113

372. Resistance-Nodulation-Cell Division (Rnd) Tcdb:2.A.60.1.14 (_r2213)
   Bicarbonate [cytosol] + S-glutathionyl-2-4-dinitrobenzene [cytosol] + Reverse-triiodthyronine [d] -> Bicarbonate [d] + S-glutathionyl-2-4-dinitrobenzene [d] + Reverse-triiodthyronine [cytosol]
   Genes: SLCO1A2
   Evidence: PMID 11076396, 14579113

373. Resistance-Nodulation-Cell Division (Rnd) Tcdb:2.A.60.1.14 (_r2214)
   Bicarbonate [cytosol] + S-glutathionyl-ethacrynic-acid [cytosol] + Reverse-triiodthyronine [d] -> Bicarbonate [d] + S-glutathionyl-ethacrynic-acid [d] + Reverse-triiodthyronine [cytosol]
   Genes: SLCO1A2
   Evidence: PMID 11076396, 14579113

374. Resistance-Nodulation-Cell Division (Rnd) Tcdb:2.A.60.1.14 (_r2215)
   Bicarbonate [cytosol] + Prostaglandin E2 [d] + Glutathionyl-leuc4 [cytosol] -> Bicarbonate [d] + Prostaglandin E2 [cytosol] + Glutathionyl-leuc4 [d]
   Genes: SLCO1A2
   Evidence: PMID 11076396, 14579113

375. Prostaglandin Uniport (_PROSTGE2t2)
   Prostaglandin E2 [d] <-> Prostaglandin E2 [cytosol]
   Genes: SLC22A2 or SLC22A2 or SLC22A1
   Evidence: PMID 11390972, 11959859
   Note: NCD SAB D form

376. Prostaglandine E2 Transport (ATP-Dependent) (_PROSTGE2t3), EC 1.11.1.7
   H2O [cytosol] + ATP [cytosol] + Prostaglandin E2 [cytosol] -> H+ [cytosol] + ADP [cytosol] + Phosphate [cytosol] + Prostaglandin E2 [d]
   Genes: ABCC4
   Evidence: PMID 12507753, 8787677, 9334206

377. Resistance-Nodulation-Cell Division (Rnd) Tcdb:2.A.60.1.14 (_r2216)
   Bicarbonate [cytosol] + Prostaglandin E2 [d] + S-glutathionyl-2-4-dinitrobenzene [cytosol] -> Bicarbonate [d] + Prostaglandin E2 [cytosol] + S-glutathionyl-2-4-dinitrobenzene [d]
   Genes: SLCO1A2
   Evidence: PMID 11076396, 14579113

378. Resistance-Nodulation-Cell Division (Rnd) Tcdb:2.A.60.1.14 (_r2217)
   Bicarbonate [cytosol] + Prostaglandin E2 [d] + S-glutathionyl-ethacrynic-acid [cytosol] -> Bicarbonate [d] + Prostaglandin E2 [cytosol] + S-glutathionyl-ethacrynic-acid [d]
   Genes: SLCO1A2
   Evidence: PMID 11076396, 14579113

379. Resistance-Nodulation-Cell Division (Rnd) Tcdb:2.A.60.1.5 (_r2220)
   Bicarbonate [cytosol] + Arachidonic acid [d] + S-glutathionyl-ethacrynic-acid [cytosol] -> Bicarbonate [d] + Arachidonic acid [cytosol] + S-glutathionyl-ethacrynic-acid [d]
   Genes: SLCO1B1
   Evidence: PMID 11076396, 14579113

380. Resistance-Nodulation-Cell Division (Rnd) Tcdb:2.A.60.1.5 (_r2221)
   Bicarbonate [cytosol] + Leukotriene C4 ER [d] + Glutathionyl-leuc4 [cytosol] -> Bicarbonate [d] + Leukotriene C4 ER [cytosol] + Glutathionyl-leuc4 [d]
   Genes: SLCO1B1
   Evidence: PMID 11076396, 14579113

381. Organic Anion Transporter 5 Utilized Transport (_r2341)
   Leukotriene C4 ER [d] <-> Leukotriene C4 ER [cytosol]
   Genes: SLC22A10
   Evidence: PMID 11076394, 11076396, 14579113

382. Resistance-Nodulation-Cell Division (Rnd) Tcdb:2.A.60.1.5 (_r2222)
   Bicarbonate [cytosol] + Leukotriene C4 ER [d] + S-glutathionyl-2-4-dinitrobenzene [cytosol] -> Bicarbonate [d] + Leukotriene C4 ER [cytosol] + S-glutathionyl-2-4-dinitrobenzene [d]
   Genes: SLCO1B1
   Evidence: PMID 11076396, 14579113

383. Resistance-Nodulation-Cell Division (Rnd) Tcdb:2.A.60.1.5 (_r2223)
   Bicarbonate [cytosol] + Leukotriene C4 ER [d] + S-glutathionyl-ethacrynic-acid [cytosol] -> Bicarbonate [d] + Leukotriene C4 ER [cytosol] + S-glutathionyl-ethacrynic-acid [d]
   Genes: SLCO1B1
   Evidence: PMID 11076396, 14579113

384. Resistance-Nodulation-Cell Division (Rnd) Tcdb:2.A.60.1.5 (_r2225)
   Bicarbonate [cytosol] + Estrone 3-sulfate [d] + S-glutathionyl-2-4-dinitrobenzene [cytosol] -> Bicarbonate [d] + Estrone 3-sulfate [cytosol] + S-glutathionyl-2-4-dinitrobenzene [d]
   Genes: SLCO1B1
   Evidence: PMID 11076396, 14579113

385. Resistance-Nodulation-Cell Division (Rnd) Tcdb:2.A.60.1.5 (_r2226)
   Bicarbonate [cytosol] + Estrone 3-sulfate [d] + S-glutathionyl-ethacrynic-acid [cytosol] -> Bicarbonate [d] + Estrone 3-sulfate [cytosol] + S-glutathionyl-ethacrynic-acid [d]
   Genes: SLCO1B1
   Evidence: PMID 11076396, 14579113

386. Resistance-Nodulation-Cell Division (Rnd) Tcdb:2.A.60.1.5 (_r2228)
   Bicarbonate [cytosol] + Dehydroepiandrosterone sulfate [d] + S-glutathionyl-2-4-dinitrobenzene [cytosol] -> Bicarbonate [d] + Dehydroepiandrosterone sulfate [cytosol] + S-glutathionyl-2-4-dinitrobenzene [d]
   Genes: SLCO1B1
   Evidence: PMID 11076396, 14579113

387. Resistance-Nodulation-Cell Division (Rnd) Tcdb:2.A.60.1.5 (_r2229)
   Bicarbonate [cytosol] + Dehydroepiandrosterone sulfate [d] + S-glutathionyl-ethacrynic-acid [cytosol] -> Bicarbonate [d] + Dehydroepiandrosterone sulfate [cytosol] + S-glutathionyl-ethacrynic-acid [d]
   Genes: SLCO1B1
   Evidence: PMID 11076396, 14579113

388. Resistance-Nodulation-Cell Division (Rnd) Tcdb:2.A.60.1.5 (_r2230)
   Bicarbonate [cytosol] + Bilirubin beta-diglucuronide [d] + Glutathionyl-leuc4 [cytosol] -> Bicarbonate [d] + Bilirubin beta-diglucuronide [cytosol] + Glutathionyl-leuc4 [d]
   Genes: SLCO1B1
   Evidence: PMID 11076396, 14579113

389. Resistance-Nodulation-Cell Division (Rnd) Tcdb:2.A.60.1.5 (_r2231)
   Bicarbonate [cytosol] + Bilirubin beta-diglucuronide [d] + S-glutathionyl-2-4-dinitrobenzene [cytosol] -> Bicarbonate [d] + Bilirubin beta-diglucuronide [cytosol] + S-glutathionyl-2-4-dinitrobenzene [d]
   Genes: SLCO1B1
   Evidence: PMID 11076396, 14579113

390. Resistance-Nodulation-Cell Division (Rnd) Tcdb:2.A.60.1.5 (_r2232)
   Bicarbonate [cytosol] + Bilirubin beta-diglucuronide [d] + S-glutathionyl-ethacrynic-acid [cytosol] -> Bicarbonate [d] + Bilirubin beta-diglucuronide [cytosol] + S-glutathionyl-ethacrynic-acid [d]
   Genes: SLCO1B1
   Evidence: PMID 11076396, 14579113

391. Bile Acid Intracellular Transport (_TDCHOLAte), EC 6.2.1.4
   Taurochenodeoxycholate [d] <-> Taurochenodeoxycholate [cytosol]
   Evidence: PMID 12851823, 7592981, 8132774, 9109432
   Note: electrogenic uptake NJ

392. ATP-Binding Cassette (ABC) Tcdb:3.A.1.201.2 (_r1028)
   H2O [cytosol] + ATP [cytosol] + Taurochenodeoxycholate [cytosol] -> H+ [cytosol] + ADP [cytosol] + Phosphate [cytosol] + Taurochenodeoxycholate [d]
   Genes: ABCB11
   Evidence: PMID 12543708, 17034878

393. Glycoside-Pentoside-Hexuronide (Gph):Cation Symporter Tcdb:2.A.28.1.1 (_r1497), EC 2.3.1.86
   2 Sodium [d] + Taurochenodeoxycholate [d] -> 2 Sodium [cytosol] + Taurochenodeoxycholate [cytosol]
   Genes: SLC10A1
   Evidence: PMID 10938543, 11493685, 12713833, 12747791, 14640555, 17259996, 17504134, 17826101, 7011879, 7672338

394. Transport of 5-Hydroxyindoleacetate (_5HOXINDOAtr), EC 1.5.1.20
   Sulfate [cytosol] + 5-Hydroxyindoleacetate [d] <-> 5-Hydroxyindoleacetate [cytosol] + Sulfate [d]
   Genes: SLC4A1
   Note: absorbed folate undergoes conversion to 5-methyl-THF within the enterocytes.

395. Transport of Quinolinic Acid (_QULNtr), EC 5.1.3.1
   Sulfate [cytosol] + Quinolinate [d] <-> Quinolinate [cytosol] + Sulfate [d]
   Genes: SLC22A6
   Evidence: PMID 4382012, 13575411
   Note: coefficient changed to 2

396. Transport of Methylmalonate, Antiport with Sulphate (_HC00900t2)
   Sulfate [d] + Methylmalonate [cytosol] <-> Sulfate [cytosol] + Methylmalonate [d]
   Note: no evidence for such reaction,diffusion is assumed.

397. Transport of Methylmalonate, Antiport with Sulphite (_HC00900t1)
   Methylmalonate [cytosol] + Sulfite [d] <-> Sulfite [cytosol] + Methylmalonate [d]
   Note: no evidence for such reaction,diffusion is assumed.

398. Transport of Methylmalonate, Antiport with Thio-Sulphate (_HC00900t3)
   Thiosulfate [d] + Methylmalonate [cytosol] <-> Thiosulfate [cytosol] + Methylmalonate [d]
   Evidence: PMID 24816252
   Note: metabolome data: actylglycine in blood. Similar activity as EC 2.3.1.1 - amino-acid N-acetyltransferase, localization in mitochondrial. One proton added to product side for mass and charge balancing.

399. Transport of Methylmalonate, Antiport with Phsophate (_HC00900t4)
   Phosphate [d] + Methylmalonate [cytosol] <-> Phosphate [cytosol] + Methylmalonate [d]
   Evidence: PMID 21962087
   Note: smiley solution for gap filling. One proton added to product side for mass and charge balancing.

400. Thiosulfate Transport via Sodium Symport (_TSULt4_3), EC 1.8.1.9
   3 Sodium [d] + Thiosulfate [d] <-> 3 Sodium [cytosol] + Thiosulfate [cytosol]
   Genes: SLC13A1
   Evidence: PMID 12435734, 8577704, 8999974
   Note: unknown mechanism, however glucuronidated metabolites need to get out of the cell NJ

401. HMR_3951 (_HMR_3951)
   Sodium [cytosol] + Sulfite [cytosol] <-> Sodium [d] + Sulfite [d]
   Evidence: PMID 17494091, 17164132, 8593700
   Note: no evidence found for such a reaction, difussion is assumed, as detected in urine (HMDB29166).

402. HMR_7700 (_HMR_7700), EC 3.6.3.1
   3 Sodium [d] + Sulfate [d] -> 3 Sodium [cytosol] + Sulfate [cytosol]
   Genes: SLC13A1
   Evidence: PMID 25947375

403. HMR_9590 (_HMR_9590)
   2 H+ [d] + Sulfate [d] -> 2 H+ [cytosol] + Sulfate [cytosol]
   Genes: SLC26A1 or SLC26A2
   Evidence: PMID 10856719
   Note: vescicular transport of phospholipids into the cell

404. UDCHOLt2 (_UDCHOLt2)
   2 Sodium [d] + Ursodeoxycholate [d] -> 2 Sodium [cytosol] + Ursodeoxycholate [cytosol]
   Genes: SLC10A1 or SLC10A2

405. Organic Anion Transporter 5 Utilized Transport (_r2369)
   Prostaglandin I2 [d] <-> Prostaglandin I2 [cytosol]
   Genes: SLC22A10
   Evidence: PMID 11023036, 12739169, 12856180, 12883891, 1554704, 18021224, 4553030, 793184, 8725559, 8781017

406. Formation of Prostaglandin I2 (_PROSTGI2c)
   Prostaglandin I2 <-> 15-Keto-Prostaglandin F2A  (cytosol)
   Evidence: PMID 8145081
   Note: These results demonstrate the inhibitory influence of IP3-IP6 on the uptake and transport of Fe and Zn and suport the usefulnes of the Caco-2 human cel line as an apropriate model for evaluating the efects of specifc dietary factors on trace metal bioavailabilty.

407. Transport of 15-Keto-Prostaglandin F2A, Lactate Antiport (_15KPROSTGF2t), EC 3.1.1.3
   L-Lactate [d] + 15-Keto-Prostaglandin F2A [cytosol] <-> L-Lactate [cytosol] + 15-Keto-Prostaglandin F2A [d]
   Evidence: PMID 3899101, 3085650, 1770796, 3689352
   Note: the evidence indicates that only vline, isoleucine, aspartate, and methionine are catabolized by skeletal muscle to provide carbon precursors for glutamate/glutamine and alanine. Knowledge of methionine metabolism in muscle is rather scanty. However, there is rather strong evidence that methionine is metabolied at least in part by a pathway independent of S-adenosylmethionine. This pathway involves first a transamination catalysed by the branched-chain amino acid amino transferases followed by oxidative decarboxylation by the branched-chain alpha-oxo-acid dehydrogenase. the reaminder of this p

408. Major Facilitator (Mfs) Tcdb:2.A.1.13.1 (_r2097)
   L-Lactate [cytosol] + Pyruvate [d] <-> Pyruvate [cytosol] + L-Lactate [d]
   Genes: SLC16A1
   Evidence: PMID 12739169

409. Major Facilitator (Mfs) Tcdb:2.A.1.13.1 (_r2105)
   2-Oxoglutarate [d] + L-Lactate [cytosol] <-> 2-Oxoglutarate [cytosol] + L-Lactate [d]
   Genes: SLC16A1
   Evidence: PMID 12739169

410. Major Facilitator (Mfs) Tcdb:2.A.1.13.1 (_r2106)
   2-Oxoglutarate [d] + Butyrate (n-C4:0) [cytosol] <-> 2-Oxoglutarate [cytosol] + Butyrate (n-C4:0) [d]
   Genes: SLC16A1
   Evidence: PMID 12739169

411. Major Facilitator (Mfs) Tcdb:2.A.1.13.1 (_r2107)
   2-Oxoglutarate [d] + Retinoate [cytosol] <-> 2-Oxoglutarate [cytosol] + Retinoate [d]
   Genes: SLC16A1
   Evidence: PMID 12739169

412. Transport of Kynurenic Acid (_KYNATEtr)
   2-Oxoglutarate [cytosol] + 4-Hydroxy-2-quinolinecarboxylic acid [d] <-> 2-Oxoglutarate [d] + 4-Hydroxy-2-quinolinecarboxylic acid [cytosol]
   Genes: SLC22A6 or SLC22A8
   Note: added during gap-filling. Diffusion into the blood is assumed.

413. Transport of 2-Oxoadipate by Alpha-Ketoglutarate Antiport (_2OXOADPt), EC 3.1.1.4
   2 Oxoadipate [cytosol] + 2-Oxoglutarate [d] <-> 2-Oxoglutarate [cytosol] + 2 Oxoadipate C6H6O5 [d]
   Evidence: PMID 182119, 3829393
   Note: It seems likely that glycerol 1:2-cyclic phosphate has not previously been reported as a metabolic product of glycerylphosphorylcholine and glycerylphosphorylethanolamine decomposition because of its extreme acid-lability. This means that it is quickly hydrolysed in acid protein-denaturing agents, such as trichloroacetic acid. In addition, we have established that in tissues there is an Mg2+-dependent phosphodiesterase that can rapidly open the ring and produce glycerophosphate.

414. Transport of Homovanillate by Oat3 (_HOMOVALte)
   Homovanillate [cytosol] + 2-Oxoglutarate [d] <-> 2-Oxoglutarate [cytosol] + Homovanillate [d]
   Genes: SLC22A8

415. Transport of 3-Hydroxy-Glutarate, Extracellular, Antiport (_3OHGLUTACOAT3t)
   2-Oxoglutarate [d] + 3-Hydroxy-Glutarate [cytosol] <-> 2-Oxoglutarate [cytosol] + 3-Hydroxy-Glutarate [d]
   Genes: SLC22A8

416. Transport of 2-Hydroxy-Glutarate, Extracellular, Antiport (_2HYDOGOAT3t)
   2-Oxoglutarate [d] + 2-Hydroxy-Glutarate [cytosol] <-> 2-Oxoglutarate [cytosol] + 2-Hydroxy-Glutarate [d]
   Genes: SLC22A8
   Evidence: PMID 25901891
   Note: Systematic prediction of health-relevant human-microbial co-metabolism through a computational framework

417. Transport of Glutarate, Extracellular, Antiport (_GLUTAROAT3t)
   2-Oxoglutarate [d] + Glutarate [cytosol] <-> 2-Oxoglutarate [cytosol] + Glutarate [d]
   Genes: SLC22A8
   Evidence: PMID 25901891
   Note: Systematic prediction of health-relevant human-microbial co-metabolism through a computational framework

418. Transport by Oat1/Oat3 into Extracellular Space (_CE1918te)
   2-Oxoglutarate [cytosol] + 5-hydroxytryptophol [d] <-> 2-Oxoglutarate [d] + 5-hydroxytryptophol [cytosol]
   Genes: SLC22A6 or SLC22A8

419. Transport of Kynurenic Acid (_KYNATEtr2)
   4-Hydroxy-2-quinolinecarboxylic acid [d] <-> 4-Hydroxy-2-quinolinecarboxylic acid [cytosol]
   Evidence: PMID 9505881, 11564949
   Note: putriscine uptake by the cells via passive diffusion, reported to be more rapid at the basolateral side.

420. Major Facilitator (Mfs) Tcdb:2.A.1.13.1 (_r2119)
   Formate [d] + Retinoate [cytosol] <-> Formate [cytosol] + Retinoate [d]
   Genes: SLC16A1
   Evidence: PMID 12739169

421. Major Facilitator (Mfs) Tcdb:2.A.1.13.1 (_r2117)
   Formate [d] + L-Lactate [cytosol] <-> Formate [cytosol] + L-Lactate [d]
   Genes: SLC16A1
   Evidence: PMID 12739169

422. Major Facilitator (Mfs) Tcdb:2.A.1.13.1 (_r2118)
   Butyrate (n-C4:0) [cytosol] + Formate [d] <-> Formate [cytosol] + Butyrate (n-C4:0) [d]
   Genes: SLC16A1
   Evidence: PMID 12739169

423. Major Facilitator (Mfs) Tcdb:2.A.1.13.1 (_r2098)
   Butyrate (n-C4:0) [cytosol] + Pyruvate [d] <-> Pyruvate [cytosol] + Butyrate (n-C4:0) [d]
   Genes: SLC16A1
   Evidence: PMID 12739169

424. Major Facilitator (Mfs) Tcdb:2.A.1.13.1 (_r2122)
   Butyrate (n-C4:0) [cytosol] + Propionate (n-C3:0) [d] <-> Propionate (n-C3:0) [cytosol] + Butyrate (n-C4:0) [d]
   Genes: SLC16A1
   Evidence: PMID 12739169

425. Major Facilitator (Mfs) Tcdb:2.A.1.13.1 (_r2127)
   Butyrate (n-C4:0) [cytosol] + L-Lactate [d] <-> L-Lactate [cytosol] + Butyrate (n-C4:0) [d]
   Genes: SLC16A1
   Evidence: PMID 12739169

426. Major Facilitator (Mfs) Tcdb:2.A.1.13.1 (_r2130)
   Retinoate [cytosol] + Butyrate (n-C4:0) [d] <-> Butyrate (n-C4:0) [cytosol] + Retinoate [d]
   Genes: SLC16A1
   Evidence: PMID 12739169

427. Major Facilitator (Mfs) Tcdb:2.A.1.13.1 (_r2131)
   (R)-3-Hydroxybutanoate [cytosol] + Butyrate (n-C4:0) [d] <-> (R)-3-Hydroxybutanoate [d] + Butyrate (n-C4:0) [cytosol]
   Genes: SLC16A1
   Evidence: PMID 12739169

428. Major Facilitator (Mfs) Tcdb:2.A.1.13.1 (_r2120)
   (R)-3-Hydroxybutanoate [cytosol] + Formate [d] <-> (R)-3-Hydroxybutanoate [d] + Formate [cytosol]
   Genes: SLC16A1
   Evidence: PMID 12739169

429. Major Facilitator (Mfs) Tcdb:2.A.1.13.1 (_r2124)
   (R)-3-Hydroxybutanoate [cytosol] + Propionate (n-C3:0) [d] <-> Propionate (n-C3:0) [cytosol] + (R)-3-Hydroxybutanoate [d]
   Genes: SLC16A1
   Evidence: PMID 12739169

430. Major Facilitator (Mfs) Tcdb:2.A.1.13.1 (_r2129)
   (R)-3-Hydroxybutanoate [cytosol] + L-Lactate [d] <-> (R)-3-Hydroxybutanoate [d] + L-Lactate [cytosol]
   Genes: SLC16A1
   Evidence: PMID 12739169

431. Major Facilitator (Mfs) Tcdb:2.A.1.13.1 (_r2132)
   (R)-3-Hydroxybutanoate [cytosol] + Retinoate [d] <-> (R)-3-Hydroxybutanoate [d] + Retinoate [cytosol]
   Genes: SLC16A1
   Evidence: PMID 12739169

432. Major Facilitator (Mfs) Tcdb:2.A.1.13.1 (_r2123)
   Retinoate [cytosol] + Propionate (n-C3:0) [d] <-> Propionate (n-C3:0) [cytosol] + Retinoate [d]
   Genes: SLC16A1
   Evidence: PMID 12739169

433. Major Facilitator (Mfs) Tcdb:2.A.1.13.1 (_r2096)
   Propionate (n-C3:0) [cytosol] + Pyruvate [d] <-> Pyruvate [cytosol] + Propionate (n-C3:0) [d]
   Genes: SLC16A1
   Evidence: PMID 12739169

434. Propionate Transport, Diffusion (_PPAt), EC 3.1.1.4
   Propionate (n-C3:0) [d] -> Propionate (n-C3:0) [cytosol]
   Evidence: PMID 14802382

435. Major Facilitator (Mfs) Tcdb:2.A.1.13.1 (_r2121)
   L-Lactate [cytosol] + Propionate (n-C3:0) [d] <-> Propionate (n-C3:0) [cytosol] + L-Lactate [d]
   Genes: SLC16A1
   Evidence: PMID 12739169

436. Major Facilitator (Mfs) Tcdb:2.A.1.13.1 (_r2128)
   Retinoate [cytosol] + L-Lactate [d] <-> Retinoate [d] + L-Lactate [cytosol]
   Genes: SLC16A1
   Evidence: PMID 12739169

437. Lactate Transport by Smct1 (_L_LACt4r)
   Sodium [d] + L-Lactate [d] <-> Sodium [cytosol] + L-Lactate [cytosol]
   Genes: SLC5A8

438. Transport of Prostaglandin J2, Lactate Antiport (_C05957t)
   L-Lactate [d] + Prostaglandin J2 [cytosol] <-> L-Lactate [cytosol] + Prostaglandin J2 [d]
   Evidence: PMID 9334206
   Note: These data indicate that oatp-mediated taurocholate transport is Na+-independent, saturable, and accompanied by HCO3- exchange. We conclude that organic anion/base exchange is an important, potentially regulatable component of oatp function.

439. Transport of Prostaglandin J2, Diffusion (_C05957td)
   Prostaglandin J2 [cytosol] <-> Prostaglandin J2 [d]
   Evidence: PMID 9831619, 5555776, 23104810
   Note: Energy required for efflux of long chain fatty acids. We surmised that E. coli already possesses the ability to secrete FFA via native drug efflux pumps or other transport machinery and sought to identify the genes responsible in this study such that they could be overexpressed to allow improved production of FFA.

440. Transport of 6-Oxo-Prostaglandin F1Alpha, Lactate Antiport (_CE0955te)
   L-Lactate [d] + 6-oxo-prostaglandin F1alpha [cytosol] <-> L-Lactate [cytosol] + 6-oxo-prostaglandin F1alpha [d]
   Evidence: PMID 9831619, 5555776, 23104810
   Note: Energy required for efflux of long chain fatty acids. We surmised that E. coli already possesses the ability to secrete FFA via native drug efflux pumps or other transport machinery and sought to identify the genes responsible in this study such that they could be overexpressed to allow improved production of FFA.

441. Transport of 15-Deoxy-Pgd2, Antiport with Lactate (_CE5304t)
   L-Lactate [d] + 15-deoxy-PGD2 [cytosol] <-> L-Lactate [cytosol] + 15-deoxy-PGD2 [d]
   Note: no evidence for such reaction,diffusion is assumed.

442. L-Lactate Reversible Transport via Proton Symport (_L_LACt2r)
   H+ [d] + L-Lactate [d] <-> H+ [cytosol] + L-Lactate [cytosol]
   Genes: SLC16A7 or SLC16A8 or SLC16A1 or SLC16A3 or BSG

443. Propionate Transport by Smct1 (_PPASMCT1)
   Sodium [d] + Propionate (n-C3:0) [d] <-> Sodium [cytosol] + Propionate (n-C3:0) [cytosol]
   Genes: SLC5A8

444. Pyruvate Transport by Smct1 (_PYRSMCT1)
   Sodium [d] + Pyruvate [d] <-> Pyruvate [cytosol] + Sodium [cytosol]
   Genes: SLC5A8

445. Transport of Pyruvate Reversible via Proton Symport (_PYRt2r)
   H+ [d] + Pyruvate [d] <-> H+ [cytosol] + Pyruvate [cytosol]
   Genes: SLC16A3 or SLC16A7 or SLC16A1

446. HMR_8670 (_HMR_8670), EC 2.3.1.13
   2 Chloride [d] + Formate [cytosol] -> 2 Chloride [cytosol] + Formate [d]
   Genes: SLC26A6
   Evidence: PMID 11581500, 10856719
   Note: When situated in a membrane, sphingolipids first of all can diffuse as monomers in four directions. If we do not take into account the motions of the entire molecule that do not result in transport, like the rotation around their longitudinal axis and the wobble (279), sphingolipids can diffuse laterally in the two-dimensional plane of the membrane; they can diffuse out of the membrane into the aqueous phase, and they can flip across the membrane into the opposite lipid monolayer.18 Of these movements, only diffusion out of the membrane may result in transport between cellular organelles. The 

447. Transport of L-Cysteate, Taurine Transport System (_LCYSTt)
   2 Sodium [d] + Chloride [d] + L-Cysteate [d] <-> L-Cysteate [cytosol] + 2 Sodium [cytosol] + Chloride [cytosol]
   Note: no evidence for such reaction,diffusion is assumed.

448. 2-Methylbutyrylglycine Transport, Extracellular (_CE4970te)
   3 Sodium [cytosol] + Chloride [cytosol] + 2-methylbutyrylglycine [cytosol] <-> 3 Sodium [d] + Chloride [d] + 2-methylbutyrylglycine [d]
   Genes: SLC6A5

449. Na+-Cl- Symport (_NCCt)
   Sodium [d] + Chloride [d] -> Sodium [cytosol] + Chloride [cytosol]
   Genes: SLC12A3
   Evidence: PMID 10444453, 12845533, 2536298, 2581505, 7631746, 8199403, 8595899

450. 3-Methyl-Crotonyl-Glycine Transport, Extracellular (_CE2026te)
   3 Sodium [cytosol] + Chloride [cytosol] + 3-methylcrotonoylglycine [cytosol] <-> 3 Sodium [d] + Chloride [d] + 3-methylcrotonoylglycine [d]
   Genes: SLC6A5

451. Neurotransmitter:Sodium Symporter (Nss) Tcdb:2.A.22.3.3 (_r1540), EC 1.3.1.27
   Sodium [d] + Chloride [d] + Taurine C2H7NO3S [d] -> Sodium [cytosol] + Chloride [cytosol] + Taurine C2H7NO3S [cytosol]
   Genes: SLC6A6
   Evidence: PMID 16858612

452. Isovalerylglycine Transport, Extracellular (_CE4968te)
   3 Sodium [cytosol] + Chloride [cytosol] + Isovalerylglycine [cytosol] <-> 3 Sodium [d] + Chloride [d] + Isovalerylglycine [d]
   Genes: SLC6A5

453. Transport of L-Oh-Proline by the Apical Imino Amino Acid Transporters in Kidney And Intestine (_4OHPROIMINOtc)
   2 Sodium [d] + Chloride [d] + Trans 4 Hydroxy L proline C5H9NO3 [d] -> 2 Sodium [cytosol] + Chloride [cytosol] + Trans 4 Hydroxy L proline C5H9NO3 [cytosol]
   Genes: SLC6A20 and CLTRN
   Note: acyl carnitines transported by CACT.

454. Transport of Hydroxy-Proline (_4HPROLTASCT1)
   Sodium [d] + L-Alanine [d] + Trans 4 Hydroxy L proline C5H9NO3 [cytosol] -> Sodium [cytosol] + L-Alanine [cytosol] + Trans 4 Hydroxy L proline C5H9NO3 [d]
   Genes: SLC1A4
   Evidence: PMID 18195088
   Note: ATB0 is both sodium and chloride coupled, with reaction stoichiometry 2Na+:1cl:1amino acid. The transporter is localted in the intestine, has a broad substrate specificity (both neutral and cationic amino acids), but is not involved in the transport of aspartate, glutamate and proline (PMID:18195088).

455. Transport of Trans-4-Hydroxy-L-Proline (_4HPRO_LTte)
   Trans 4 Hydroxy L proline C5H9NO3 [d] <-> Trans 4 Hydroxy L proline C5H9NO3 [mitochondrion]
   Evidence: PMID 14992263
   Note: taurine is an osmolyte that aids in osmoregulation. Reactive oxygen species (ROS) and eicosanoids activate tyrosine-kinase cascade, resulting in activation of volume sensitive taurine channel. Further ROS causes membrane permeabilization that results in taruine loss.

456. L-Alanine/Glutamine Reversible Antiport (_ALAGLNexR)
   L-Alanine [d] + L-Glutamine [cytosol] <-> L-Alanine [cytosol] + L-Glutamine [d]
   Genes: SLC3A2 and SLC7A10
   Evidence: PMID 10734121, 10863037, 14770310

457. L-Alanine/Glycine Reversible Antiport (_ALAGLYexR)
   L-Alanine [d] + Glycine [cytosol] <-> L-Alanine [cytosol] + Glycine [d]
   Genes: SLC7A10 and SLC3A2
   Evidence: PMID 10734121, 10863037, 14770310

458. Alanine Transport (Na, H Coupled) (_ALAtN1), EC 2.6.1.2
   H+ [cytosol] + 2 Sodium [d] + L-Alanine [d] <-> H+ [d] + 2 Sodium [cytosol] + L-Alanine [cytosol]
   Genes: SLC38A5 or SLC38A3
   Evidence: PMID 10823827, 12845534
   Note: SAB based om PMID 10823827

459. L-Alanine/L-Asparagine Na-Dependent Exchange (Asn-L In) (_ASNALANaEx), EC 3.5.1.23
   Sodium [d] + L-Alanine [cytosol] + L-Asparagine [d] -> Sodium [cytosol] + L-Alanine [d] + L-Asparagine [cytosol]
   Genes: SLC1A5
   Evidence: PMID 14530974
   Note: SAB  see Kanai and Hediger 2004 (2003), PMID 14530974

460. L-Alanine/L-Asparagine Na-Dependent Exchange (Ala-L In) (_ALAASNNaEx), EC 1.3.99.6
   Sodium [d] + L-Alanine [d] + L-Asparagine [cytosol] -> Sodium [cytosol] + L-Alanine [cytosol] + L-Asparagine [d]
   Genes: SLC1A5
   Evidence: PMID 14530974
   Note: SAB  see Kanai and Hediger 2004 (2003), PMID 14530974

461. L-Alanine/L-Cysteine Na-Dependent Exchange (Cys-L In) (_CYSALANaEx)
   Sodium [d] + L-Alanine [cytosol] + L-Cysteine [d] -> Sodium [cytosol] + L-Alanine [d] + L-Cysteine [cytosol]
   Genes: SLC1A4 or SLC1A5
   Evidence: PMID 14530974
   Note: SAB  see Kanai and Hediger 2004 (2003), PMID 14530974

462. L-Alanine/L-Cysteine Na-Dependent Exchange (Ala-L In) (_ALACYSNaEx), EC 1.3.99.6
   Sodium [d] + L-Alanine [d] + L-Cysteine [cytosol] -> Sodium [cytosol] + L-Alanine [cytosol] + L-Cysteine [d]
   Genes: SLC1A4 or SLC1A5
   Evidence: PMID 14530974
   Note: SAB  see Kanai and Hediger 2004 (2003), PMID 14530974

463. L-Alanine/L-Glutamine Na-Dependent Exchange (Gln-L In) (_GLNALANaEx), EC 2.7.8.15
   Sodium [d] + L-Alanine [cytosol] + L-Glutamine [d] -> Sodium [cytosol] + L-Alanine [d] + L-Glutamine [cytosol]
   Genes: SLC1A5

464. L-Alanine/L-Glutamine Na-Dependent Exchange (Ala-L In) (_ALAGLNNaEx)
   Sodium [d] + L-Alanine [d] + L-Glutamine [cytosol] -> Sodium [cytosol] + L-Alanine [cytosol] + L-Glutamine [d]
   Genes: SLC1A5
   Evidence: PMID 14530974
   Note: SAB  see Kanai and Hediger 2004 (2003), PMID 14530974

465. L-Alanine/L-Serine Na-Dependent Exchange (Ser-L In) (_SERALANaEx), EC 1.5.1.8
   Sodium [d] + L-Alanine [cytosol] + L-Serine [d] -> Sodium [cytosol] + L-Alanine [d] + L-Serine [cytosol]
   Genes: SLC1A4 or SLC1A5
   Evidence: PMID 1703300
   Note: intracellular transport, mechanism details not presently known NJ

466. L-Alanine/L-Serine Na-Dependent Exchange (Ala-L In) (_ALASERNaEx)
   Sodium [d] + L-Alanine [d] + L-Serine [cytosol] -> Sodium [cytosol] + L-Alanine [cytosol] + L-Serine [d]
   Genes: SLC1A4 or SLC1A5
   Evidence: PMID 14530974
   Note: SAB  see Kanai and Hediger 2004 (2003), PMID 14530974

467. L-Alanine/L-Threonine Na-Dependent Exchange (Thr-L In) (_THRALANaEx)
   Sodium [d] + L-Alanine [cytosol] + L-Threonine [d] -> Sodium [cytosol] + L-Alanine [d] + L-Threonine [cytosol]
   Genes: SLC1A4 or SLC1A5
   Evidence: PMID 12014993

468. Alanine-Sodium Symporter (_ALAt4), EC 2.3.1.37
   Sodium [d] + L-Alanine [d] -> Sodium [cytosol] + L-Alanine [cytosol]
   Genes: SLC38A2 or SLC7A2 or SLC6A14 or SLC7A1 or SLC38A1 or SLC38A4 or SLC7A3 or (SLC6A19 and CLTRN) or (SLC6A19 and ACE2)
   Evidence: PMID 10747860, 10891391, 10930503, 11325958, 11342143, 11414754, 11591158, 11891586, 12049641, 1348489, 14770310, 7534987, 8954799
   Note: tv Mendz pg. 201 Reversibility is unclear.

469. Amino Acid-Polyamine-Organocation (Apc) Tcdb:2.A.3.8.1 (_r1559)
   L-Alanine [d] + L-Serine [cytosol] <-> L-Alanine [cytosol] + L-Serine [d]
   Genes: SLC7A5
   Evidence: PMID 14770309, 14770310

470. Amino Acid-Polyamine-Organocation (Apc) Tcdb:2.A.3.8.1 (_r1560)
   L-Alanine [d] + L-Methionine [cytosol] <-> L-Alanine [cytosol] + L-Methionine [d]
   Genes: SLC7A5
   Evidence: PMID 14770309, 14770310

471. Amino Acid-Polyamine-Organocation (Apc) Tcdb:2.A.3.8.1 (_r1561)
   L-Alanine [d] + L-Tryptophan [cytosol] <-> L-Alanine [cytosol] + L-Tryptophan [d]
   Genes: SLC7A5
   Evidence: PMID 14770309, 14770310

472. Amino Acid-Polyamine-Organocation (Apc) Tcdb:2.A.3.8.1 (_r1562)
   L-Alanine [d] + L-Phenylalanine [cytosol] <-> L-Alanine [cytosol] + L-Phenylalanine [d]
   Genes: SLC7A5
   Evidence: PMID 14770309, 14770310

473. Amino Acid-Polyamine-Organocation (Apc) Tcdb:2.A.3.8.1 (_r1563)
   L-Alanine [d] + L-Tyrosine [cytosol] <-> L-Alanine [cytosol] + L-Tyrosine [d]
   Genes: SLC7A5
   Evidence: PMID 14770309, 14770310

474. Amino Acid-Polyamine-Organocation (Apc) Tcdb:2.A.3.8.1 (_r1564)
   L-Alanine [d] + L-Cysteine [cytosol] <-> L-Alanine [cytosol] + L-Cysteine [d]
   Genes: SLC7A5
   Evidence: PMID 14770309, 14770310

475. Amino Acid-Polyamine-Organocation (Apc) Tcdb:2.A.3.8.1 (_r1565)
   L-Alanine [d] + L-Leucine [cytosol] <-> L-Alanine [cytosol] + L-Leucine [d]
   Genes: SLC7A5
   Evidence: PMID 14770309, 14770310

476. Amino Acid-Polyamine-Organocation (Apc) Tcdb:2.A.3.8.1 (_r1566)
   L-Alanine [d] + L-Proline [cytosol] <-> L-Alanine [cytosol] + L-Proline [d]
   Genes: SLC7A5
   Evidence: PMID 14770309, 14770310

477. Amino Acid-Polyamine-Organocation (Apc) Tcdb:2.A.3.8.1 (_r1567)
   L-Alanine [d] + L-Asparagine [cytosol] <-> L-Alanine [cytosol] + L-Asparagine [d]
   Genes: SLC7A5
   Evidence: PMID 14770309, 14770310

478. Amino Acid-Polyamine-Organocation (Apc) Tcdb:2.A.3.8.1 (_r1568)
   L-Alanine [d] + L-Valine [cytosol] <-> L-Alanine [cytosol] + L-Valine [d]
   Genes: SLC7A5
   Evidence: PMID 14770309, 14770310

479. Amino Acid-Polyamine-Organocation (Apc) Tcdb:2.A.3.8.1 (_r1569)
   L-Alanine [d] + L-Threonine [cytosol] <-> L-Alanine [cytosol] + L-Threonine [d]
   Genes: SLC7A5
   Evidence: PMID 14770309, 14770310

480. Amino Acid-Polyamine-Organocation (Apc) Tcdb:2.A.3.8.1 (_r1570)
   L-Alanine [d] + L-Homoserine [cytosol] <-> L-Alanine [cytosol] + L-Homoserine [d]
   Genes: SLC7A5
   Evidence: PMID 14770309, 14770310

481. Amino Acid-Polyamine-Organocation (Apc) Tcdb:2.A.3.8.1 (_r1571)
   L-Alanine [d] + L-Isoleucine [cytosol] <-> L-Alanine [cytosol] + L-Isoleucine [d]
   Genes: SLC7A5
   Evidence: PMID 14770309, 14770310

482. Y+Lat2 Utilized Transport (_r1672)
   Sodium [d] + L-Alanine [cytosol] + Glycine [d] -> Sodium [cytosol] + L-Alanine [d] + Glycine [cytosol]
   Genes: SLC7A6
   Evidence: PMID 14770309, 14770310